One subsystem of KBase model GCF_000016165.1, a genome-scale metabolic model of Desulforamulus reducens MI-1: 13 reactions and 6 genes.
The model file names no subsystems; reactions are grouped by the subsystem or pathway that their identifiers have in BiGG, VMH, KEGG or MetaCyc, so a group may be only a fragment of its pathway.

1. chorismate:L-glutamine aminotransferase, EC 2.6.1.85
   L-Glutamine + Chorismate ⇌ L-Glutamate + ADC  (cytosol)
   Genes: DRED_RS01350
   KEGG R01716

2. 7,8-dihydropteroate:L-glutamate ligase (ADP-forming), EC 6.3.2.12, 6.3.2.17
   ATP + L-Glutamate + Dihydropteroate → ADP + Phosphate + H+ + Dihydrofolate  (cytosol)
   Genes: DRED_RS13580
   KEGG R02237

3. Tetrahydrofolate:L-glutamate gamma-ligase (ADP-forming), EC 6.3.2.17
   ATP + L-Glutamate + Tetrahydrofolate → ADP + Phosphate + H+ + THF-L-glutamate  (cytosol)
   Genes: DRED_RS13580
   KEGG R00942

4. 4-amino-4-deoxychorismate pyruvate-lyase, EC 4.1.3.38
   ADC → Pyruvate + H+ + ABEE  (cytosol)
   KEGG R05553

5. 2-amino-4-hydroxy-6-hydroxymethyl-7,8-dihydropteridine-diphosphate:4-aminobenzoate 2-amino-4-hydroxydihydropteridine-6-methenyltransferase, EC 2.5.1.15
   ABEE + 2-Amino-4-hydroxy-6-hydroxymethyl-7-8-dihydropteridinediphosphate → PPi + H+ + Dihydropteroate  (cytosol)
   Genes: DRED_RS00815
   KEGG R03067

6. 2-amino-4-hydroxy-6-hydroxymethyl-7,8-dihydropteridine:4-aminobenzoate 2-amino-4-hydroxydihydropteridine-6-methenyltransferase, EC 2.5.1.15
   ABEE + 6-hydroxymethyl dihydropterin ⇌ H2O + Dihydropteroate  (cytosol)
   Genes: DRED_RS00815
   KEGG R03066

7. GTP 8,9-hydrolase, EC 3.5.4.16
   H2O + GTP → Formamidopyrimidine nucleoside triphosphate  (cytosol)
   Genes: DRED_RS09410
   KEGG R00428

8. formamidopyrimidine nucleoside triphosphate amidohydrolase, EC 3.5.4.16
   H2O + Formamidopyrimidine nucleoside triphosphate ⇌ Formate + H+ + 2,5-Diaminopyrimidine nucleoside triphosphate  (cytosol)
   Genes: DRED_RS09410
   KEGG R05046

9. 2,5-Diaminopyrimidine nucleoside triphosphate mutase, EC 3.5.4.16
   2,5-Diaminopyrimidine nucleoside triphosphate ⇌ 2,5-Diamino-6-(5'-triphosphoryl-3',4'-trihydroxy-2'-oxopentyl)- amino-4-oxopyrimidine  (cytosol)
   Genes: DRED_RS09410
   KEGG R05048

10. 2-Amino-4-hydroxy-6-(erythro-1,2,3-trihydroxypropyl) dihydropteridine triphosphate hydrolase, EC 3.5.4.16
   2,5-Diamino-6-(5'-triphosphoryl-3',4'-trihydroxy-2'-oxopentyl)- amino-4-oxopyrimidine → H2O + 7,8-Dihydroneopterin 3'-triphosphate  (cytosol)
   Genes: DRED_RS09410
   KEGG R04639

11. 2-Amino-4-hydroxy-6-(erythro-1,2,3-trihydroxypropyl) dihydropteridine triphosphate phosphohydrolase (alkaline optimum), EC 3.1.3.1
   3 H2O + 7,8-Dihydroneopterin 3'-triphosphate → 3 Phosphate + 3 H+ + Dihydroneopterin  (cytosol)
   KEGG R04620

12. 2-amino-4-hydroxy-6-(D-erythro-1,2,3-trihydroxypropyl)-7,8-dihydropteridine glycolaldehyde-lyase, EC 4.1.2.25
   Dihydroneopterin ⇌ Glycolaldehyde + 6-hydroxymethyl dihydropterin  (cytosol)
   Genes: DRED_RS00820
   KEGG R03504

13. ATP:2-amino-4-hydroxy-6-hydroxymethyl-7,8-dihydropteridine 6'-pyrophosphotransferase, EC 2.7.6.3
   ATP + 6-hydroxymethyl dihydropterin ⇌ AMP + H+ + 2-Amino-4-hydroxy-6-hydroxymethyl-7-8-dihydropteridinediphosphate  (cytosol)
   Genes: DRED_RS00825
   KEGG R03503

Subsystem: Folate biosynthesis